Gut microbiome atlas model msp_1747: One carbon pool by folate
Organism: Faecalicatena fissicatena (metagenomic species pangenome msp_1747)
13 reactions.
The model file names no subsystems; reactions are grouped by the subsystem or pathway that their identifiers have in BiGG, VMH, KEGG or MetaCyc, so a group may be only a fragment of its pathway.

1. 5,6,7,8-Tetrahydrofolate:NAD+ oxidoreductase, EC 1.5.1.3
   NADH + H+ + Dihydrofolate -> NAD + Tetrahydrofolate  (cytosol)

2. dihydrofolate reductase, EC 1.5.1.3
   2 NADP + Tetrahydrofolate -> 2 NADPH + 2 H+ + Folate  (cytosol)

3. 5,6,7,8-Tetrahydrofolate:NAD+ oxidoreductase, EC 1.5.1.3
   2 NAD + Tetrahydrofolate <-> 2 NADH + 2 H+ + Folate  (cytosol)

4. 5,6,7,8-Tetrahydrofolate:NADP+ oxidoreductase, EC 1.5.1.3
   NADPH + H+ + Dihydrofolate -> NADP + Tetrahydrofolate  (cytosol)

5. 5,10-methylenetetrahydrofolate:NADP+ oxidoreductase, EC 1.5.1.5
   NADP + 5-10-Methylenetetrahydrofolate <-> NADPH + 5-10-Methenyltetrahydrofolate  (cytosol)

6. 5,10-Methenyltetrahydrofolate 5-hydrolase(decyclizing), EC 3.5.4.9, 6.3.4.3
   H2O + 5-10-Methenyltetrahydrofolate <-> H+ + 10-Formyltetrahydrofolate  (cytosol)

7. 10-Formyltetrahydrofolate:L-methionyl-tRNA N-formyltransferase, EC 2.1.2.9
   10-Formyltetrahydrofolate + L-Methionyl-tRNA -> H+ + Tetrahydrofolate + N-Formylmethionyl-tRNA  (cytosol)

8. rxn03005, EC 2.1.2.2
   H2O + 5-10-Methenyltetrahydrofolate + GAR -> 2 H+ + Tetrahydrofolate + N-Formyl-GAR  (cytosol)

9. 5-methyltetrahydrofolate:NADP+ oxidoreductase, EC 1.5.1.20, 1.7.99.5
   NADPH + H+ + 5-10-Methylenetetrahydrofolate -> NADP + 5-Methyltetrahydrofolate  (cytosol)

10. Dihydrofolate:NAD+ oxidoreductase, EC 1.5.1.3
   NAD + Dihydrofolate -> NADH + H+ + Folate  (cytosol)

11. Dihydrofolate:NADP+ oxidoreductase, EC 1.5.1.3
   NADP + Dihydrofolate -> NADPH + H+ + Folate  (cytosol)

12. 5-Formyltetrahydrofolate cyclo-ligase (ADP-forming), EC 6.3.3.2
   ATP + 5-Formyltetrahydrofolate -> ADP + Phosphate + 5-10-Methenyltetrahydrofolate  (cytosol)

13. 5-methyltetrahydrofolate:NAD+ oxidoreductase, EC 1.5.1.20
   NADH + H+ + 5-10-Methylenetetrahydrofolate -> NAD + 5-Methyltetrahydrofolate  (cytosol)